One subsystem of C_beijerinckii_13821 (DriesClose/Validation-PaRMMoSaHN), a genome-scale metabolic model of an organism or community that the file does not name: 4 reactions and 2 genes.

1. D-glucose-6-phosphate aldose-ketose-isomerase, EC 5.3.1.9
   D-glucose-6-phosphate <-> D-fructose-6-phosphate  (cytosol)
   Genes: EGBHEG_08375 or EGBHEG_23370
   KEGG R00771; MetaNetX MNXR106678

2. beta-D-Glucose 6-phosphate ketol-isomerase, EC 5.3.1.9
   beta-D-Glucose 6-phosphate <-> D-fructose-6-phosphate  (cytosol)
   Genes: EGBHEG_08375 or EGBHEG_23370

3. alpha-D-Glucose 6-phosphate ketol-isomerase, EC 5.3.1.9
   D-glucose-6-phosphate <-> beta-D-Glucose 6-phosphate  (cytosol)
   Genes: EGBHEG_08375 or EGBHEG_23370

4. alpha-D-Glucose 6-phosphate ketol-isomerase, EC 5.3.1.9
   6-O-phosphonato-alpha-D-glucopyranose <-> 6-O-phosphonato-beta-D-fructofuranose  (cytosol)
   Genes: EGBHEG_08375 or EGBHEG_23370

Subsystem: D-sorbitol biosynthesis I